AGORA2 Salmonella enterica subsp enterica serovar Heidelberg str 41573: ROS detoxification
Organism: Salmonella enterica subsp enterica serovar Heidelberg str 41573
3 reactions and 11 genes.

reaction | equation | compartment | EC | gene rule | PMID
Superoxide Dismutase | 2 H+ + 2 superoxide => Hydrogen peroxide + O2 | cytosol | 1.15.1.1 | SEEH1573_RS34070 or (SEEH1573_RS28700 or WP_000007299.1) or (SEEH1573_RS32440 or SEEH1573_RS28655) or WP_000122632.1 | -
hydrogen peroxide reductase (thioredoxin) | Hydrogen peroxide + Reduced thioredoxin => 2 H2O + Oxidized thioredoxin | cytosol | 1.11.1.7 | SEEH1573_RS42365 | -
Hydrogen-Peroxide:Hydrogen-Peroxide Oxidoreductase Ec:1.11.1.6 | 2 Hydrogen peroxide => 2 H2O + O2 | cytosol | 1.11.1.6 | (SEEH1573_RS46410 or WP_000019097.1 or WP_000488349.1 or SEEH1573_RS36220) or (SEEH1573_RS36220 or WP_000488349.1 or WP_000019097.1 or SEEH1573_RS46410) | -

Genes: SEEH1573_RS34070, SEEH1573_RS28700, WP_000007299.1, SEEH1573_RS32440, SEEH1573_RS28655, WP_000122632.1, SEEH1573_RS42365, SEEH1573_RS46410, WP_000019097.1, WP_000488349.1, SEEH1573_RS36220